L-glutamate degradation XI (reductive Stickland reaction) in Bacteroides caecimuris
Subsystem of I48 (AGStecher/OMM12-Resource), a genome-scale metabolic model of Bacteroides caecimuris. It holds 7 reactions and 5 genes.

reaction | equation | compartment | EC | gene rule | PMID
L-Glutamate:NAD+ oxidoreductase (deaminating) | H2O + NAD + L-Glutamate <-> H+ + NADH + 2-Oxoglutarate + NH3 | cytosol | 1.4.1.3 | QQR16690_1 or QQR16705_1 | -
Butyryl-CoA dehydrogenase (Etf complex) | 2 NADH + 2 Oxidizedferredoxin + Crotonyl-CoA -> 2 NAD + Butyryl-CoA + 2 Reducedferredoxin | cytosol | 1.3.1.109 | QQR16780_1 | -
Butanoyl-CoA:acetate CoA-transferase | Acetate + Butyryl-CoA <-> Acetyl-CoA + Butyrate | cytosol | 2.8.3.1, 2.8.3.8 | QQR16102_1 or QQR17242_1 | -
Acetoacetyl-CoA:acetate CoA-transferase | Acetate + Acetoacetyl-CoA <-> Acetyl-CoA + Acetoacetate | cytosol | 2.8.3.1, 2.8.3.8 | QQR16102_1 or QQR17242_1 | -
3-hydroxy-5-oxohexanoyl-CoA:acetate CoA-transferase | H+ + Acetyl-CoA + 3-Hydroxy-5-oxohexanoate <-> Acetate + 3-Hydroxy-5-oxohexanoyl-CoA | cytosol | 2.8.3.1, 2.8.3.8 | QQR16102_1 or QQR17242_1 | -
Acyl-CoA:acetate CoA-transferase | Acetate + Acyl-CoA -> H+ + Acetyl-CoA + Alkanate | cytosol | 2.8.3.1, 2.8.3.8 | QQR16102_1 or QQR17242_1 | -
Acetyl-CoA:hexanoate-CoA transferase | Acetyl-CoA + Hexanoate <-> Acetate + Hexanoyl-CoA | cytosol | 2.8.3.1, 2.8.3.8 | QQR16102_1 or QQR17242_1 | -

Genes: QQR16690_1, QQR16705_1, QQR16102_1, QQR17242_1, QQR16780_1